One subsystem of gapfilled_cpd00034_c0 (C-CoMP-STC/GEM-mit1002), a genome-scale metabolic model of an organism or community that the file does not name: 25 reactions and 33 genes.
The model file names no subsystems; reactions are grouped by the subsystem or pathway that their identifiers have in BiGG, VMH, KEGG or MetaCyc, so a group may be only a fragment of its pathway.

1. ATP:L-aspartate 4-phosphotransferase, EC 2.7.2.4
   ATP + L-Aspartate ⇌ ADP + 4-Phospho-L-aspartate  (cytosol)
   Genes: 756 or 2982

2. L-Aspartate-4-semialdehyde:NADP+ oxidoreductase (phosphorylating), EC 1.2.1.11
   NADPH + H+ + 4-Phospho-L-aspartate → NADP + Phosphate + L-Aspartate4-semialdehyde  (cytosol)
   Genes: 2446 or 1308

3. L-Homoserine:NAD+ oxidoreductase, EC 1.1.1.3
   NAD + L-Homoserine ⇌ NADH + H+ + L-Aspartate4-semialdehyde  (cytosol)
   Genes: 2982

4. L-Homoserine:NADP+ oxidoreductase, EC 1.1.1.3
   NADP + L-Homoserine ⇌ NADPH + H+ + L-Aspartate4-semialdehyde  (cytosol)
   Genes: 2982

5. Aminoacetone:oxygen oxidoreductase(deaminating)(flavin-containing), EC 1.4.3.21, 1.4.3.4
   H2O + O2 + Aminoacetone → NH3 + H2O2 + 2-Oxopropanal  (cytosol)
   Genes: 2596

6. ATP:L-homoserine O-phosphotransferase, EC 2.7.1.39
   ATP + L-Homoserine → ADP + H+ + O-Phospho-L-homoserine  (cytosol)
   Genes: 2981

7. O-phospho-L-homoserine phosphate-lyase (adding water;L-threonine-forming), EC 4.2.3.1, 4.2.99.2
   H2O + O-Phospho-L-homoserine → Phosphate + L-Threonine  (cytosol)
   Genes: 2980

8. L-threonine ammonia-lyase (2-oxobutanoate-forming), EC 4.3.1.19
   L-Threonine → NH3 + 2-Oxobutyrate  (cytosol)
   Genes: 3919

9. L-Threonine:NAD+ oxidoreductase, EC 1.1.1.103
   NAD + L-Threonine ⇌ NADH + H+ + L-2-Amino-acetoacetate  (cytosol)
   Genes: 60

10. O-phospho-L-serine phosphohydrolase, EC 3.1.3.3
   H2O + phosphoserine → Phosphate + L-Serine  (cytosol)
   Genes: 2618

11. L-serine ammonia-lyase, EC 4.2.1.13, 4.3.1.17, 4.3.1.19
   L-Serine → NH3 + Pyruvate  (cytosol)
   Genes: (1927 and 1927) or 3333 or 3919

12. L-Serine:pyruvate aminotransferase, EC 2.6.1.51
   Pyruvate + L-Serine ⇌ L-Alanine + Hydroxypyruvate  (cytosol)
   Genes: 1940 or 1527

13. 5,10-Methylenetetrahydrofolate:glycine hydroxymethyltransferase, EC 2.1.2.1
   H2O + Glycine + 5-10-Methylenetetrahydrofolate ⇌ L-Serine + Tetrahydrofolate  (cytosol)
   Genes: 536 or 2612

14. L-serine hydro-lyase [adding 1-C-(indol-3-yl)glycerol 3-phosphate; L-tryptophan and glyceraldehyde-3-phosphate-forming], EC 4.2.1.20
   L-Serine + Indoleglycerol phosphate → H2O + L-Tryptophan + Glyceraldehyde3-phosphate  (cytosol)
   Genes: 1373 and 1372

15. L-serine hydro-lyase (adding homocysteine; L-cystathionine-forming), EC 4.2.1.22
   L-Serine + Homocysteine ⇌ H2O + (2R)-2-azaniumyl-4-{[(2R)-2-azaniumyl-2-carboxylatoethyl]sulfanyl}butanoate  (cytosol)

16. S-aminomethyldihydrolipoylprotein:(6S)-tetrahydrofolate aminomethyltransferase (ammonia-forming), EC 2.1.2.10
   Tetrahydrofolate + S-Aminomethyldihydrolipoylprotein → NH3 + 5-10-Methylenetetrahydrofolate + Dihydrolipolprotein  (cytosol)
   Genes: 2871 and 2872

17. glycine:lipoylprotein oxidoreductase (decarboxylating and acceptor-aminomethylating), EC 1.4.4.2
   Glycine + H+ + Lipoylprotein → CO2 + S-Aminomethyldihydrolipoylprotein  (cytosol)
   Genes: 2870

18. 3-Phospho-D-glycerate:NAD+ 2-oxidoreductase, EC 1.1.1.95
   NAD + 3-Phosphoglycerate ⇌ NADH + H+ + 3-Phosphonooxypyruvate  (cytosol)
   Genes: 2890 or 3933 or 3054

19. 3-Phosphoserine:2-oxoglutarate aminotransferase, EC 2.6.1.52
   2-Oxoglutarate + phosphoserine ⇌ L-Glutamate + 3-Phosphonooxypyruvate  (cytosol)
   Genes: 2107

20. Glycine:2-oxoglutarate aminotransferase, EC 2.6.1.4, 2.6.1.44
   2-Oxoglutarate + Glycine ⇌ L-Glutamate + Glyoxalate  (cytosol)

21. choline dehydrogenase, EC 1.1.1.1
   NAD + Choline ⇌ NADH + H+ + Betaine aldehyde  (cytosol)
   Genes: 2808 or 616 or 1394 or 3149 or 358 or 1446

22. p-cumic alcohol:NAD+ oxidoreductase, EC 1.2.1.8
   H2O + NAD + Betaine aldehyde → NADH + 2 H+ + BET  (cytosol)
   Genes: 2807

23. p-Cumic alcohol:NADP+ oxidoreductase, EC 1.2.1.8
   H2O + NADP + Betaine aldehyde → NADPH + 2 H+ + BET  (cytosol)
   Genes: 2807

24. Acetyl-CoA:glycine C-acetyltransferase, EC 2.3.1.29
   Acetyl-CoA + Glycine → CoA + L-2-Amino-acetoacetate  (cytosol)
   Genes: 59

25. glycine:oxygen oxidoreductase (deaminating), EC 1.4.3.19, 1.4.3.2, 1.4.3.3
   H2O + O2 + Glycine → NH3 + H2O2 + Glyoxalate  (cytosol)

Genes: 2807, 1927, 3333, 3919, 756, 2982, 536, 2612, 2596, 2446, 1308, 1940, 1527, 2981, 2618, 2980, 2870, 2890, 3933, 3054, 2871, 2872, 60, 2808, 616, 1394, 3149, 358, 1446, 1373, 1372, 59, 2107

Subsystem: Glycine, serine and threonine metabolism